AGORA 1.03 Bacillus fordii DSM 16014: Tryptophan metabolism
Organism: Bacillus fordii DSM 16014
16 reactions and 22 genes.

- 2 Acetyl-CoA <-> Acetoacetyl-CoA + Coenzyme A in the cytosol. Acetyl Coenzyme A C-Acetyltransferase (EC 2.3.1.9), encoded by g.29556.CDS.175 or (g.29556.CDS.1644 or g.29556.CDS.2189 or g.29556.CDS.148 or g.29556.CDS.2157 or g.29556.CDS.1084 or g.29556.CDS.604 or g.29556.CDS.1884 or g.29556.CDS.1301) or (g.29556.CDS.2157 or g.29556.CDS.148 or g.29556.CDS.2189 or g.29556.CDS.1644 or g.29556.CDS.1884 or g.29556.CDS.1301 or g.29556.CDS.604 or g.29556.CDS.1084).
- chorismate + L-glutamine -> anthranilate + L-glutamate(1-) + proton + pyruvate in the cytosol. anthranilate synthase (EC 4.1.3.27), encoded by 1121090.3.peg.982.
- anthranilate + 5-Phospho-alpha-D-ribose 1-diphosphate -> Diphosphate + N-(5-Phospho-D-ribosyl)anthranilate in the cytosol. anthranilate phosphoribosyltransferase (EC 2.4.2.18), encoded by 1121090.3.peg.3071.
- N-(5-Phospho-D-ribosyl)anthranilate <-> 1-(2-Carboxyphenylamino)-1-deoxy-D-ribulose 5-phosphate in the cytosol. phosphoribosylanthranilate isomerase (EC 5.3.1.24), encoded by 1121090.3.peg.3069.
- 1-(2-Carboxyphenylamino)-1-deoxy-D-ribulose 5-phosphate + proton -> C-(3-Indolyl)-glycerol 3-phosphate + carbon dioxide + Water in the cytosol. indole-3-glycerol-phosphate synthase (EC 4.1.1.48), encoded by 1121090.3.peg.3070.
- C-(3-Indolyl)-glycerol 3-phosphate + L-serine -> Glyceraldehyde 3-phosphate + Water + L-tryptophan in the cytosol. tryptophan synthase (indoleglycerol phosphate) (EC 4.2.1.20), encoded by 1121090.3.peg.2464 or 1121090.3.peg.3067 or 1121090.3.peg.3068.
- Water + L-tryptophan -> Indole + Ammonium + pyruvate in the cytosol. Tryptophanase (L-tryptophan) irreversible, no gene assigned.
- Indole + L-serine -> Water + L-tryptophan in the cytosol. tryptophan synthase (indole) (EC 4.2.1.122, 4.2.1.20), encoded by 1121090.3.peg.2464 or 1121090.3.peg.3067 or 1121090.3.peg.3068.
- O2 + L-tryptophan -> N-formyl-L-kynurenine in the cytosol. L-Tryptophan:Oxygen 2, 3-Oxidoreductase (Decyclizing) (EC 1.13.11.11, 1.13.11.52), encoded by g.29556.CDS.3925 or g.29556.CDS.3925.
- N-formyl-L-kynurenine + Water -> L-kynurenine + Formate + proton in the cytosol. N-Formyl-L-Kynurenine Amidohydrolase (EC 3.5.1.9), encoded by g.29556.CDS.3166.
- 2-Oxoglutarate + L-tryptophan <-> L-glutamate(1-) + Indolepyruvate in the cytosol. tryptophan transaminase (EC 2.6.1.27), encoded by 1121090.3.peg.2158 or 1121090.3.peg.3443.
- C-(3-Indolyl)-glycerol 3-phosphate -> Glyceraldehyde 3-phosphate + Indole in the cytosol. tryptophan synthase (indoleglycerol phosphate) (EC 4.1.2.8, 4.2.1.20), encoded by 1121090.3.peg.2464 or 1121090.3.peg.3067 or 1121090.3.peg.3068.
- chorismate + Ammonium -> anthranilate + Water + proton + pyruvate in the cytosol. anthranilate synthase 2 (EC 4.1.3.27), encoded by 1121090.3.peg.982.
- Water + 3-hydroxy-L-kynurenine -> 3-hydroxyanthranilate + L-alanine in the cytosol. 3-Hydroxy-L-Kynurenine Hydrolase (EC 3.7.1.3), encoded by g.29556.CDS.3889.
- 3-hydroxyanthranilate + O2 -> cis,cis-2-amino-3-(3-oxoprop-1-enyl)but-2-enedioate + proton in the cytosol. 3-Hydroxyanthranilate 3, 4-Dioxygenase (EC 1.13.11.6), encoded by g.29556.CDS.3279 or g.29556.CDS.3279.
- cis,cis-2-amino-3-(3-oxoprop-1-enyl)but-2-enedioate -> Water + proton + quinolinate(2-) in the cytosol. Quinolinate Synthase (Eukaryotic), encoded by g.29556.CDS.3279.

Genes: g.29556.CDS.3279, g.29556.CDS.175, g.29556.CDS.1644, g.29556.CDS.2189, g.29556.CDS.148, g.29556.CDS.2157, g.29556.CDS.1084, g.29556.CDS.604, g.29556.CDS.1884, g.29556.CDS.1301, 1121090.3.peg.3071, 1121090.3.peg.982, g.29556.CDS.3166, g.29556.CDS.3889, 1121090.3.peg.3070, 1121090.3.peg.3069, g.29556.CDS.3925, 1121090.3.peg.2464, 1121090.3.peg.3067, 1121090.3.peg.3068, 1121090.3.peg.2158, 1121090.3.peg.3443